One subsystem of Path2Models BMID000000141963, a genome-scale metabolic model of Aciduliprofundum boonei (strain DSM 19572 / T469): 5 reactions and 5 genes.
The model assigns no subsystems; reactions are grouped by the KEGG pathway of their KEGG reaction, so a group may be only a fragment of its pathway. Arrows are two-way because the pipeline did not curate directions.

1. ATP:glycerol 3-phosphotransferase, EC 2.7.1.30
   H(+) + sn-glycerol 3-phosphate(2-) + ADP <-> ATP + alditol  (intracellular)
   Genes: glpK or MetaCyc_GJNL_1475_MONOMER

2. sn-glycerol-3-phosphate phosphohydrolase, EC 3.1.3.21
   H2O + sn-glycerol 3-phosphate(2-) <-> alditol + phosphate  (intracellular)
   Genes: glpK

3. ATP:(R)-glycerate 3-phosphotransferase, EC 2.7.1.31
   H(+) + 3-phospho-D-glycerate + ADP <-> D-glycerate + ATP  (intracellular)
   Genes: MetaCyc_GJNL_622_MONOMER

4. ATP:1,2-diacylglycerol 3-phosphotransferase, EC 2.7.1.107
   H(+) + a 1,2-diacylglycerol-3-phosphate + ADP <-> ATP + 1,2-diacyl-sn-glycerol  (intracellular)
   Genes: ABOO_RS05525 or MetaCyc_GJNL_1130_MONOMER

5. 1,2-diacyl-sn-glycerol 3-phosphate phosphohydrolase, EC 3.1.3.4, 3.1.3.81
   1,2-diacyl-sn-glycerol + phosphate <-> a 1,2-diacylglycerol-3-phosphate + H2O  (intracellular)
   Genes: ABOO_RS05525

Genes: glpK, MetaCyc_GJNL_1475_MONOMER, ABOO_RS05525, MetaCyc_GJNL_1130_MONOMER, MetaCyc_GJNL_622_MONOMER

Subsystem: Glycerolipid metabolism